Pathway: Nitrogen metabolism - Xanthomonas citri pv. citri MN12
KEGG pathway xcm00910
Organism: Xanthomonas citri pv. citri MN12 (Prokaryotes > Bacteria > other Gammaproteobacteria > Xanthomonas)
Genes are placed on KEGG's reference pathway by orthology. The organism may not use every step.
Class: Metabolism > Energy metabolism

The biological process of the nitrogen cycle is a complex interplay among different microorganisms catalyzing different reactions, where nitrogen is found in various oxidation states ranging from +5 in nitrate to -3 in ammonia. The core nitrogen cycle involves four reduction pathways and two oxidation pathways. Nitrogen fixation is the process of reducing atmospheric molecular nitrogen to ammonia, a biologically useful reduced form incorporated into amino acids and other vital compounds. The ability of fixing atmospheric nitrogen by the nitrogenase enzyme complex is present in restricted prokaryotes (diazotrophs). The other reduction pathways are assimilatory nitrate reduction and dissimilatory nitrate reduction both for conversion to ammonia, and denitrification. Denitrification is a respiration in which nitrate or nitrite is reduced as a terminal electron acceptor under low oxygen or anoxic conditions, producing gaseous nitrogen compounds (N2, NO and N2O) to the atmosphere. The two oxidation pathways are nitrification and anaerobic ammonium oxidation (anammox). Nitrification is the oxidation of ammonia (NH3) with oxygen into nitrite followed by the oxidation of nitrite into nitrate. The first step is performed by ammonia-oxidizing microorganisms (e.g., Nitrosomonas and Nitrosococcus) and the second step by nitrite-oxidizing microorganisms (e.g., Nitrobacter). Anammox is a biochemical process of oxidizing ammonium (NH4+) into dinitrogen gas (N2) using nitrite as an electron acceptor. It occurs in the anammoxosome, a membrane bound compartment inside the cytoplasm, of anammox bacteria (e.g., Planctomycetes).

## Reactions
* Ammonia => L-Glutamine. ATP + L-Glutamate + Ammonia <=> ADP + Orthophosphate + L-Glutamine (R00253, EC 6.3.1.2). Catalysed by glutamine synthetase: J164_00318, J164_02640, J164_02642.
* L-Glutamate <=> Ammonia. L-Glutamate + NAD+ + H2O <=> 2-Oxoglutarate + Ammonia + NADH + H+ (R00243, EC 1.4.1.2). Catalysed by glutamate dehydrogenase: J164_02657.
* L-Glutamate <=> Ammonia. L-Glutamate + NADP+ + H2O <=> 2-Oxoglutarate + Ammonia + NADPH + H+ (R00248, EC 1.4.1.13). Catalysed by glutamate synthase (NADPH) large chain: J164_00143; glutamate synthase (NADPH) small chain: J164_00142.
* L-Glutamine => L-Glutamate. 2 L-Glutamate + NADP+ <=> L-Glutamine + 2-Oxoglutarate + NADPH + H+ (R00114, EC 1.4.1.13). Catalysed by glutamate synthase (NADPH) large chain: J164_00143; glutamate synthase (NADPH) small chain: J164_00142.
* CO2 => HCO3-. HCO3- + H+ <=> CO2 + H2O (R10092, EC 4.2.1.1). Catalysed by carbonic anhydrase: J164_01605, J164_01728, J164_01752; carbonic anhydrase: J164_04207.
* 2-Nitropropane => Nitrite. Ethylnitronate + Oxygen + Reduced FMN <=> Acetaldehyde + Nitrite + FMN + H2O (R00025, EC 1.13.12.16). Catalysed by nitronate monooxygenase: J164_01428.
